One subsystem of . (ModelSEED/MicrobiomeNotebooks), a genome-scale metabolic model of [Bacteroides] pectinophilus ATCC 43243: 6 reactions and 1 gene.
The model file names no subsystems; reactions are grouped by the subsystem or pathway that their identifiers have in BiGG, VMH, KEGG or MetaCyc, so a group may be only a fragment of its pathway.

reaction | equation | compartment | EC | gene rule | PMID
ATP:riboflavin 5'-phosphotransferase | ATP + Riboflavin <-> ADP + FMN + H+ | cytosol | 2.7.1.26 | IIKDLL_08735 | -
ATP:FMN adenylyltransferase | ATP + FMN -> PPi + FAD | cytosol | 2.7.7.2 | IIKDLL_08735 | -
GTP 7,8-8,9-dihydrolase (diphosphate-forming) | 3 H2O + GTP -> 2,5-Diamino-6-(5'-phosphoribosylamino)-4-pyrimidineone + PPi + Formate + 3 H+ | cytosol | 3.5.4.25 | - | -
2,5-Diamino-6-hydroxy-4-(5-phosphoribosylamino)-pyrimidine 2-aminohydrolase | H2O + H+ + 2,5-Diamino-6-(5'-phosphoribosylamino)-4-pyrimidineone -> 5-Amino-6--5-phosphoribosylaminouracil + NH3 | cytosol | 3.5.4.26 | - | -
5-amino-6-(5-phosphoribitylamino)uracil:NADP+ 1'-oxidoreductase | NADPH + H+ + 5-Amino-6--5-phosphoribosylaminouracil -> NADP + 5-Amino-6--5-phosphoribitylaminouracil | cytosol | 1.1.1.193 | - | -
pyrimidine phosphatase | 5-Amino-6--5-phosphoribitylaminouracil + H2O -> 4--1-D-Ribitylamino-5-aminouracil + Phosphate | cytosol | 3.1.3.-, 3.1.3.104 | - | -

Subsystem: Riboflavin metabolism